PlantCoreMetabolism v1.3.0 (NAMlab/PlantEd): 4-hydroxyphenylpyruvatebiosynthesis
Organism: an organism or community that the file does not name
3 reactions.

- 2-KETOGLUTARATE + TYR <-> 0.53 H+ + GLT + P-HYDROXY-PHENYLPYRUVATE in the cytoplasm. TYROSINE-AMINOTRANSFERASE-RXN:Tyrosine aminotransferase (EC 2.6.1.5), no gene assigned.
- 2-KETOGLUTARATE + TYR <-> P-HYDROXY-PHENYLPYRUVATE + 0.53 H+ + GLT in the cytoplasm. TYROSINE-AMINOTRANSFERASE-RXN:Tyrosine aminotransferase (EC 2.6.1.5), no gene assigned.
- 2-KETOGLUTARATE + TYR <-> P-HYDROXY-PHENYLPYRUVATE + 0.53 H+ + GLT in the cytoplasm. TYROSINE-AMINOTRANSFERASE-RXN:Tyrosine aminotransferase (EC 2.6.1.5), no gene assigned.